Path2Models BMID000000142300: Sulfur metabolism
Organism: Chlamydia trachomatis A/7249
5 reactions and 2 genes.
The model assigns no subsystems; reactions are grouped by the KEGG pathway of their KEGG reaction, so a group may be only a fragment of its pathway. Arrows are two-way because the pipeline did not curate directions.

1. 3'-Phospho-5'-adenylyl sulfate 3'-phosphohydrolase (MNXR966_i), EC 3.1.3.7
   H2O + 3'-phosphoadenosine-5'-phosphosulfate ⇌ adenosine 5'-phosphosulfate + phosphate  (intracellular)
   Genes: A7249_00834
   KEGG R00508

2. ATP:adenylylsulfate 3'-phosphotransferase (MNXR513_i), EC 2.7.1.25
   H(+) + 3'-phosphoadenosine-5'-phosphosulfate + ADP ⇌ adenosine 5'-phosphosulfate + ATP  (intracellular)
   Genes: A7249_00834
   KEGG R00509

3. hydrogen-sulfide:NADP+ oxidoreductase (MNXR32737_i), EC 1.8.1.2, 1.8.2.2
   3 H2O + 3 NADP(+) + hydrogen sulfide ⇌ 3 H(+) + 3 NADPH + HSO(3)(-)  (intracellular)
   Genes: A7249_00466
   KEGG R00858

4. Hydrogen-sulfide:ferredoxin oxidoreductase (MNXR56739_i), EC 1.8.7.1
   8 H(+) + 3 reduced ferredoxin + HSO(3)(-) ⇌ 3 oxidized ferredoxin + 3 H2O + hydrogen sulfide  (intracellular)
   Genes: A7249_00466
   KEGG R00859

5. hydrogen-sulfide:acceptor oxidoreductase (MNXR56720_i), EC 1.8.99.1
   3 H2O + hydrogen sulfide + an oxidized electron acceptor ⇌ 6 H(+) + AH2 + HSO(3)(-)  (intracellular)
   Genes: A7249_00466
   KEGG R00861

Genes: A7249_00834, A7249_00466